One subsystem of Model Exported from COBRA Toolbox (hongzhonglu/yeast_GEM_multi_omics_analysis), a genome-scale metabolic model of Saccharomyces cerevisiae S288C: 277 reactions and 12 genes (part 2 of 2).

148. MLCL (1-18:1, 2-16:1, 4-18:1):PC (1-18:0, 2-16:1) acyltransferase, mitochondrial membrane
   monolysocardiolipin (1-18:1, 2-16:1, 4-18:1) + phosphatidylcholine (1-18:0, 2-16:1) ⇌ cardiolipin (1-18:1, 2-16:1, 3-16:1, 4-18:1) + 1-acylglycerophosphocholine (18:0)  (cytoplasm)
   Genes: TAZ1

149. MLCL (1-18:1, 2-16:1, 4-18:1):PC (1-18:1, 2-16:1) acyltransferase, mitochondrial membrane
   monolysocardiolipin (1-18:1, 2-16:1, 4-18:1) + phosphatidylcholine (1-18:1, 2-16:1) ⇌ cardiolipin (1-18:1, 2-16:1, 3-16:1, 4-18:1) + 1-acylglycerophosphocholine (18:1)  (cytoplasm)
   Genes: TAZ1

150. MLCL (2-18:1, 3-16:0, 4-16:1):PC (1-18:1, 2-16:1) acyltransferase, mitochondrial membrane
   monolysocardiolipin (2-18:1, 3-16:0, 4-16:1) + phosphatidylcholine (1-18:1, 2-16:1) ⇌ cardiolipin (1-16:1, 2-18:1, 3-16:0, 4-16:1) + 1-acylglycerophosphocholine (18:1)  (cytoplasm)
   Genes: TAZ1

151. MLCL (2-18:1, 3-16:0, 4-16:1):PC (1-16:0, 2-16:1) acyltransferase, mitochondrial membrane
   monolysocardiolipin (2-18:1, 3-16:0, 4-16:1) + phosphatidylcholine (1-16:0, 2-16:1) ⇌ cardiolipin (1-16:1, 2-18:1, 3-16:0, 4-16:1) + 1-acylglycerophosphocholine (16:0)  (cytoplasm)
   Genes: TAZ1

152. MLCL (2-18:1, 3-16:0, 4-16:1):PC (1-16:1, 2-16:1) acyltransferase, mitochondrial membrane
   monolysocardiolipin (2-18:1, 3-16:0, 4-16:1) + phosphatidylcholine (1-16:1, 2-16:1) ⇌ cardiolipin (1-16:1, 2-18:1, 3-16:0, 4-16:1) + 1-acylglycerophosphocholine (16:1)  (cytoplasm)
   Genes: TAZ1

153. MLCL (2-18:1, 3-16:0, 4-16:1):PC (1-18:0, 2-16:1) acyltransferase, mitochondrial membrane
   monolysocardiolipin (2-18:1, 3-16:0, 4-16:1) + phosphatidylcholine (1-18:0, 2-16:1) ⇌ cardiolipin (1-16:1, 2-18:1, 3-16:0, 4-16:1) + 1-acylglycerophosphocholine (18:0)  (cytoplasm)
   Genes: TAZ1

154. MLCL (2-18:1, 3-16:0, 4-16:1):PC (1-18:0, 2-18:1) acyltransferase, mitochondrial membrane
   monolysocardiolipin (2-18:1, 3-16:0, 4-16:1) + phosphatidylcholine (1-18:0, 2-18:1) ⇌ 1-acylglycerophosphocholine (18:0) + cardiolipin (1-18:1, 2-18:1, 3-16:0, 4-16:1)  (cytoplasm)
   Genes: TAZ1

155. MLCL (2-18:1, 3-16:1, 4-16:1):PC (1-18:0, 2-16:1) acyltransferase, mitochondrial membrane
   monolysocardiolipin (2-18:1, 3-16:1, 4-16:1) + phosphatidylcholine (1-18:0, 2-16:1) ⇌ cardiolipin (1-16:1, 2-18:1, 3-16:1, 4-16:1) + 1-acylglycerophosphocholine (18:0)  (cytoplasm)
   Genes: TAZ1

156. MLCL (2-18:1, 3-16:1, 4-16:1):PC (1-16:0, 2-16:1) acyltransferase, mitochondrial membrane
   monolysocardiolipin (2-18:1, 3-16:1, 4-16:1) + phosphatidylcholine (1-16:0, 2-16:1) ⇌ cardiolipin (1-16:1, 2-18:1, 3-16:1, 4-16:1) + 1-acylglycerophosphocholine (16:0)  (cytoplasm)
   Genes: TAZ1

157. MLCL (2-18:1, 3-16:1, 4-16:1):PC (1-16:1, 2-16:1) acyltransferase, mitochondrial membrane
   monolysocardiolipin (2-18:1, 3-16:1, 4-16:1) + phosphatidylcholine (1-16:1, 2-16:1) ⇌ cardiolipin (1-16:1, 2-18:1, 3-16:1, 4-16:1) + 1-acylglycerophosphocholine (16:1)  (cytoplasm)
   Genes: TAZ1

158. MLCL (2-18:1, 3-16:1, 4-16:1):PC (1-18:1, 2-16:1) acyltransferase, mitochondrial membrane
   monolysocardiolipin (2-18:1, 3-16:1, 4-16:1) + phosphatidylcholine (1-18:1, 2-16:1) ⇌ cardiolipin (1-16:1, 2-18:1, 3-16:1, 4-16:1) + 1-acylglycerophosphocholine (18:1)  (cytoplasm)
   Genes: TAZ1

159. MLCL (1-16:1, 2-18:1, 4-16:1):PC (1-16:0, 2-16:1) acyltransferase, mitochondrial membrane
   monolysocardiolipin (1-16:1, 2-18:1, 4-16:1) + phosphatidylcholine (1-16:0, 2-16:1) ⇌ cardiolipin (1-16:1, 2-18:1, 3-16:1, 4-16:1) + 1-acylglycerophosphocholine (16:0)  (cytoplasm)
   Genes: TAZ1

160. MLCL (1-16:1, 2-18:1, 4-16:1):PC (1-16:1, 2-16:1) acyltransferase, mitochondrial membrane
   monolysocardiolipin (1-16:1, 2-18:1, 4-16:1) + phosphatidylcholine (1-16:1, 2-16:1) ⇌ cardiolipin (1-16:1, 2-18:1, 3-16:1, 4-16:1) + 1-acylglycerophosphocholine (16:1)  (cytoplasm)
   Genes: TAZ1

161. MLCL (1-16:1, 2-18:1, 4-16:1):PC (1-18:0, 2-16:1) acyltransferase, mitochondrial membrane
   monolysocardiolipin (1-16:1, 2-18:1, 4-16:1) + phosphatidylcholine (1-18:0, 2-16:1) ⇌ cardiolipin (1-16:1, 2-18:1, 3-16:1, 4-16:1) + 1-acylglycerophosphocholine (18:0)  (cytoplasm)
   Genes: TAZ1

162. MLCL (1-16:1, 2-18:1, 4-16:1):PC (1-18:1, 2-16:1) acyltransferase, mitochondrial membrane
   monolysocardiolipin (1-16:1, 2-18:1, 4-16:1) + phosphatidylcholine (1-18:1, 2-16:1) ⇌ cardiolipin (1-16:1, 2-18:1, 3-16:1, 4-16:1) + 1-acylglycerophosphocholine (18:1)  (cytoplasm)
   Genes: TAZ1

163. MLCL (2-18:1, 3-16:0, 4-16:1):PC (1-18:1, 2-18:1) acyltransferase, mitochondrial membrane
   monolysocardiolipin (2-18:1, 3-16:0, 4-16:1) + phosphatidylcholine (1-18:1, 2-18:1) ⇌ 1-acylglycerophosphocholine (18:1) + cardiolipin (1-18:1, 2-18:1, 3-16:0, 4-16:1)  (cytoplasm)
   Genes: TAZ1

164. MLCL (2-18:1, 3-16:1, 4-16:1):PC (1-18:1, 2-18:1) acyltransferase, mitochondrial membrane
   monolysocardiolipin (2-18:1, 3-16:1, 4-16:1) + phosphatidylcholine (1-18:1, 2-18:1) ⇌ 1-acylglycerophosphocholine (18:1) + cardiolipin (1-18:1, 2-18:1, 3-16:1, 4-16:1)  (cytoplasm)
   Genes: TAZ1

165. MLCL (2-18:1, 3-18:0, 4-16:1):PC (1-18:1, 2-16:1) acyltransferase, mitochondrial membrane
   monolysocardiolipin (2-18:1, 3-18:0, 4-16:1) + phosphatidylcholine (1-18:1, 2-16:1) ⇌ cardiolipin (1-16:1, 2-18:1, 3-18:0, 4-16:1) + 1-acylglycerophosphocholine (18:1)  (cytoplasm)
   Genes: TAZ1

166. MLCL (2-18:1, 3-18:0, 4-16:1):PC (1-16:0, 2-16:1) acyltransferase, mitochondrial membrane
   monolysocardiolipin (2-18:1, 3-18:0, 4-16:1) + phosphatidylcholine (1-16:0, 2-16:1) ⇌ cardiolipin (1-16:1, 2-18:1, 3-18:0, 4-16:1) + 1-acylglycerophosphocholine (16:0)  (cytoplasm)
   Genes: TAZ1

167. MLCL (2-18:1, 3-18:0, 4-16:1):PC (1-16:1, 2-16:1) acyltransferase, mitochondrial membrane
   monolysocardiolipin (2-18:1, 3-18:0, 4-16:1) + phosphatidylcholine (1-16:1, 2-16:1) ⇌ cardiolipin (1-16:1, 2-18:1, 3-18:0, 4-16:1) + 1-acylglycerophosphocholine (16:1)  (cytoplasm)
   Genes: TAZ1

168. MLCL (2-18:1, 3-18:0, 4-16:1):PC (1-18:0, 2-16:1) acyltransferase, mitochondrial membrane
   monolysocardiolipin (2-18:1, 3-18:0, 4-16:1) + phosphatidylcholine (1-18:0, 2-16:1) ⇌ cardiolipin (1-16:1, 2-18:1, 3-18:0, 4-16:1) + 1-acylglycerophosphocholine (18:0)  (cytoplasm)
   Genes: TAZ1

169. MLCL (2-18:1, 3-16:1, 4-16:1):PC (1-18:0, 2-18:1) acyltransferase, mitochondrial membrane
   monolysocardiolipin (2-18:1, 3-16:1, 4-16:1) + phosphatidylcholine (1-18:0, 2-18:1) ⇌ 1-acylglycerophosphocholine (18:0) + cardiolipin (1-18:1, 2-18:1, 3-16:1, 4-16:1)  (cytoplasm)
   Genes: TAZ1

170. MLCL (2-18:1, 3-18:0, 4-16:1):PC (1-18:0, 2-18:1) acyltransferase, mitochondrial membrane
   monolysocardiolipin (2-18:1, 3-18:0, 4-16:1) + phosphatidylcholine (1-18:0, 2-18:1) ⇌ 1-acylglycerophosphocholine (18:0) + cardiolipin (1-18:1, 2-18:1, 3-18:0, 4-16:1)  (cytoplasm)
   Genes: TAZ1

171. MLCL (2-18:1, 3-18:1, 4-16:1):PC (1-18:0, 2-16:1) acyltransferase, mitochondrial membrane
   monolysocardiolipin (2-18:1, 3-18:1, 4-16:1) + phosphatidylcholine (1-18:0, 2-16:1) ⇌ cardiolipin (1-16:1, 2-18:1, 3-18:1, 4-16:1) + 1-acylglycerophosphocholine (18:0)  (cytoplasm)
   Genes: TAZ1

172. MLCL (2-18:1, 3-18:1, 4-16:1):PC (1-16:0, 2-16:1) acyltransferase, mitochondrial membrane
   monolysocardiolipin (2-18:1, 3-18:1, 4-16:1) + phosphatidylcholine (1-16:0, 2-16:1) ⇌ cardiolipin (1-16:1, 2-18:1, 3-18:1, 4-16:1) + 1-acylglycerophosphocholine (16:0)  (cytoplasm)
   Genes: TAZ1

173. MLCL (2-18:1, 3-18:1, 4-16:1):PC (1-16:1, 2-16:1) acyltransferase, mitochondrial membrane
   monolysocardiolipin (2-18:1, 3-18:1, 4-16:1) + phosphatidylcholine (1-16:1, 2-16:1) ⇌ cardiolipin (1-16:1, 2-18:1, 3-18:1, 4-16:1) + 1-acylglycerophosphocholine (16:1)  (cytoplasm)
   Genes: TAZ1

174. MLCL (2-18:1, 3-18:1, 4-16:1):PC (1-18:1, 2-16:1) acyltransferase, mitochondrial membrane
   monolysocardiolipin (2-18:1, 3-18:1, 4-16:1) + phosphatidylcholine (1-18:1, 2-16:1) ⇌ cardiolipin (1-16:1, 2-18:1, 3-18:1, 4-16:1) + 1-acylglycerophosphocholine (18:1)  (cytoplasm)
   Genes: TAZ1

175. MLCL (1-16:1, 2-18:1, 4-16:1):PC (1-16:0, 2-18:1) acyltransferase, mitochondrial membrane
   monolysocardiolipin (1-16:1, 2-18:1, 4-16:1) + phosphatidylcholine (1-16:0, 2-18:1) ⇌ cardiolipin (1-16:1, 2-18:1, 3-18:1, 4-16:1) + 1-acylglycerophosphocholine (16:0)  (cytoplasm)
   Genes: TAZ1

176. MLCL (1-16:1, 2-18:1, 4-16:1):PC (1-16:1, 2-18:1) acyltransferase, mitochondrial membrane
   monolysocardiolipin (1-16:1, 2-18:1, 4-16:1) + phosphatidylcholine (1-16:1, 2-18:1) ⇌ cardiolipin (1-16:1, 2-18:1, 3-18:1, 4-16:1) + 1-acylglycerophosphocholine (16:1)  (cytoplasm)
   Genes: TAZ1

177. MLCL (1-16:1, 2-18:1, 4-16:1):PC (1-18:0, 2-18:1) acyltransferase, mitochondrial membrane
   monolysocardiolipin (1-16:1, 2-18:1, 4-16:1) + phosphatidylcholine (1-18:0, 2-18:1) ⇌ cardiolipin (1-16:1, 2-18:1, 3-18:1, 4-16:1) + 1-acylglycerophosphocholine (18:0)  (cytoplasm)
   Genes: TAZ1

178. MLCL (1-16:1, 2-18:1, 4-16:1):PC (1-18:1, 2-18:1) acyltransferase, mitochondrial membrane
   monolysocardiolipin (1-16:1, 2-18:1, 4-16:1) + phosphatidylcholine (1-18:1, 2-18:1) ⇌ cardiolipin (1-16:1, 2-18:1, 3-18:1, 4-16:1) + 1-acylglycerophosphocholine (18:1)  (cytoplasm)
   Genes: TAZ1

179. MLCL (2-18:1, 3-18:0, 4-16:1):PC (1-18:1, 2-18:1) acyltransferase, mitochondrial membrane
   monolysocardiolipin (2-18:1, 3-18:0, 4-16:1) + phosphatidylcholine (1-18:1, 2-18:1) ⇌ 1-acylglycerophosphocholine (18:1) + cardiolipin (1-18:1, 2-18:1, 3-18:0, 4-16:1)  (cytoplasm)
   Genes: TAZ1

180. MLCL (2-18:1, 3-18:1, 4-16:1):PC (1-18:1, 2-18:1) acyltransferase, mitochondrial membrane
   monolysocardiolipin (2-18:1, 3-18:1, 4-16:1) + phosphatidylcholine (1-18:1, 2-18:1) ⇌ 1-acylglycerophosphocholine (18:1) + cardiolipin (1-18:1, 2-18:1, 3-18:1, 4-16:1)  (cytoplasm)
   Genes: TAZ1

181. MLCL (2-18:1, 3-16:0, 4-18:1):PC (1-18:1, 2-16:1) acyltransferase, mitochondrial membrane
   monolysocardiolipin (2-18:1, 3-16:0, 4-18:1) + phosphatidylcholine (1-18:1, 2-16:1) ⇌ cardiolipin (1-16:1, 2-18:1, 3-16:0, 4-18:1) + 1-acylglycerophosphocholine (18:1)  (cytoplasm)
   Genes: TAZ1

182. MLCL (2-18:1, 3-16:0, 4-18:1):PC (1-16:0, 2-16:1) acyltransferase, mitochondrial membrane
   monolysocardiolipin (2-18:1, 3-16:0, 4-18:1) + phosphatidylcholine (1-16:0, 2-16:1) ⇌ cardiolipin (1-16:1, 2-18:1, 3-16:0, 4-18:1) + 1-acylglycerophosphocholine (16:0)  (cytoplasm)
   Genes: TAZ1

183. MLCL (2-18:1, 3-16:0, 4-18:1):PC (1-16:1, 2-16:1) acyltransferase, mitochondrial membrane
   monolysocardiolipin (2-18:1, 3-16:0, 4-18:1) + phosphatidylcholine (1-16:1, 2-16:1) ⇌ cardiolipin (1-16:1, 2-18:1, 3-16:0, 4-18:1) + 1-acylglycerophosphocholine (16:1)  (cytoplasm)
   Genes: TAZ1

184. MLCL (2-18:1, 3-16:0, 4-18:1):PC (1-18:0, 2-16:1) acyltransferase, mitochondrial membrane
   monolysocardiolipin (2-18:1, 3-16:0, 4-18:1) + phosphatidylcholine (1-18:0, 2-16:1) ⇌ cardiolipin (1-16:1, 2-18:1, 3-16:0, 4-18:1) + 1-acylglycerophosphocholine (18:0)  (cytoplasm)
   Genes: TAZ1

185. MLCL (2-18:1, 3-18:1, 4-16:1):PC (1-18:0, 2-18:1) acyltransferase, mitochondrial membrane
   monolysocardiolipin (2-18:1, 3-18:1, 4-16:1) + phosphatidylcholine (1-18:0, 2-18:1) ⇌ 1-acylglycerophosphocholine (18:0) + cardiolipin (1-18:1, 2-18:1, 3-18:1, 4-16:1)  (cytoplasm)
   Genes: TAZ1

186. MLCL (2-18:1, 3-16:0, 4-18:1):PC (1-18:0, 2-18:1) acyltransferase, mitochondrial membrane
   monolysocardiolipin (2-18:1, 3-16:0, 4-18:1) + phosphatidylcholine (1-18:0, 2-18:1) ⇌ 1-acylglycerophosphocholine (18:0) + cardiolipin (1-18:1, 2-18:1, 3-16:0, 4-18:1)  (cytoplasm)
   Genes: TAZ1

187. MLCL (2-18:1, 3-16:1, 4-18:1):PC (1-18:0, 2-16:1) acyltransferase, mitochondrial membrane
   monolysocardiolipin (2-18:1, 3-16:1, 4-18:1) + phosphatidylcholine (1-18:0, 2-16:1) ⇌ cardiolipin (1-16:1, 2-18:1, 3-16:1, 4-18:1) + 1-acylglycerophosphocholine (18:0)  (cytoplasm)
   Genes: TAZ1

188. MLCL (2-18:1, 3-16:1, 4-18:1):PC (1-16:0, 2-16:1) acyltransferase, mitochondrial membrane
   monolysocardiolipin (2-18:1, 3-16:1, 4-18:1) + phosphatidylcholine (1-16:0, 2-16:1) ⇌ cardiolipin (1-16:1, 2-18:1, 3-16:1, 4-18:1) + 1-acylglycerophosphocholine (16:0)  (cytoplasm)
   Genes: TAZ1

189. MLCL (2-18:1, 3-16:1, 4-18:1):PC (1-16:1, 2-16:1) acyltransferase, mitochondrial membrane
   monolysocardiolipin (2-18:1, 3-16:1, 4-18:1) + phosphatidylcholine (1-16:1, 2-16:1) ⇌ cardiolipin (1-16:1, 2-18:1, 3-16:1, 4-18:1) + 1-acylglycerophosphocholine (16:1)  (cytoplasm)
   Genes: TAZ1

190. MLCL (2-18:1, 3-16:1, 4-18:1):PC (1-18:1, 2-16:1) acyltransferase, mitochondrial membrane
   monolysocardiolipin (2-18:1, 3-16:1, 4-18:1) + phosphatidylcholine (1-18:1, 2-16:1) ⇌ cardiolipin (1-16:1, 2-18:1, 3-16:1, 4-18:1) + 1-acylglycerophosphocholine (18:1)  (cytoplasm)
   Genes: TAZ1

191. MLCL (1-16:1, 2-18:1, 4-18:1):PC (1-16:0, 2-16:1) acyltransferase, mitochondrial membrane
   monolysocardiolipin (1-16:1, 2-18:1, 4-18:1) + phosphatidylcholine (1-16:0, 2-16:1) ⇌ cardiolipin (1-16:1, 2-18:1, 3-16:1, 4-18:1) + 1-acylglycerophosphocholine (16:0)  (cytoplasm)
   Genes: TAZ1

192. MLCL (1-16:1, 2-18:1, 4-18:1):PC (1-16:1, 2-16:1) acyltransferase, mitochondrial membrane
   monolysocardiolipin (1-16:1, 2-18:1, 4-18:1) + phosphatidylcholine (1-16:1, 2-16:1) ⇌ cardiolipin (1-16:1, 2-18:1, 3-16:1, 4-18:1) + 1-acylglycerophosphocholine (16:1)  (cytoplasm)
   Genes: TAZ1

193. MLCL (1-16:1, 2-18:1, 4-18:1):PC (1-18:0, 2-16:1) acyltransferase, mitochondrial membrane
   monolysocardiolipin (1-16:1, 2-18:1, 4-18:1) + phosphatidylcholine (1-18:0, 2-16:1) ⇌ cardiolipin (1-16:1, 2-18:1, 3-16:1, 4-18:1) + 1-acylglycerophosphocholine (18:0)  (cytoplasm)
   Genes: TAZ1

194. MLCL (1-16:1, 2-18:1, 4-18:1):PC (1-18:1, 2-16:1) acyltransferase, mitochondrial membrane
   monolysocardiolipin (1-16:1, 2-18:1, 4-18:1) + phosphatidylcholine (1-18:1, 2-16:1) ⇌ cardiolipin (1-16:1, 2-18:1, 3-16:1, 4-18:1) + 1-acylglycerophosphocholine (18:1)  (cytoplasm)
   Genes: TAZ1

195. MLCL (2-18:1, 3-16:0, 4-18:1):PC (1-18:1, 2-18:1) acyltransferase, mitochondrial membrane
   monolysocardiolipin (2-18:1, 3-16:0, 4-18:1) + phosphatidylcholine (1-18:1, 2-18:1) ⇌ 1-acylglycerophosphocholine (18:1) + cardiolipin (1-18:1, 2-18:1, 3-16:0, 4-18:1)  (cytoplasm)
   Genes: TAZ1

196. MLCL (2-18:1, 3-16:1, 4-18:1):PC (1-18:1, 2-18:1) acyltransferase, mitochondrial membrane
   monolysocardiolipin (2-18:1, 3-16:1, 4-18:1) + phosphatidylcholine (1-18:1, 2-18:1) ⇌ 1-acylglycerophosphocholine (18:1) + cardiolipin (1-18:1, 2-18:1, 3-16:1, 4-18:1)  (cytoplasm)
   Genes: TAZ1

197. MLCL (1-16:0, 2-16:1, 4-16:1):PC (1-18:1, 2-16:1) acyltransferase, mitochondrial membrane
   monolysocardiolipin (1-16:0, 2-16:1, 4-16:1) + phosphatidylcholine (1-18:1, 2-16:1) ⇌ cardiolipin (1-16:0, 2-16:1, 3-16:1, 4-16:1) + 1-acylglycerophosphocholine (18:1)  (cytoplasm)
   Genes: TAZ1

198. MLCL (1-16:0, 2-16:1, 4-16:1):PC (1-16:0, 2-16:1) acyltransferase, mitochondrial membrane
   monolysocardiolipin (1-16:0, 2-16:1, 4-16:1) + phosphatidylcholine (1-16:0, 2-16:1) ⇌ cardiolipin (1-16:0, 2-16:1, 3-16:1, 4-16:1) + 1-acylglycerophosphocholine (16:0)  (cytoplasm)
   Genes: TAZ1

199. MLCL (1-16:0, 2-16:1, 4-16:1):PC (1-16:1, 2-16:1) acyltransferase, mitochondrial membrane
   monolysocardiolipin (1-16:0, 2-16:1, 4-16:1) + phosphatidylcholine (1-16:1, 2-16:1) ⇌ cardiolipin (1-16:0, 2-16:1, 3-16:1, 4-16:1) + 1-acylglycerophosphocholine (16:1)  (cytoplasm)
   Genes: TAZ1

200. MLCL (1-16:0, 2-16:1, 4-16:1):PC (1-18:0, 2-16:1) acyltransferase, mitochondrial membrane
   monolysocardiolipin (1-16:0, 2-16:1, 4-16:1) + phosphatidylcholine (1-18:0, 2-16:1) ⇌ cardiolipin (1-16:0, 2-16:1, 3-16:1, 4-16:1) + 1-acylglycerophosphocholine (18:0)  (cytoplasm)
   Genes: TAZ1

201. MLCL (2-18:1, 3-16:1, 4-18:1):PC (1-18:0, 2-18:1) acyltransferase, mitochondrial membrane
   monolysocardiolipin (2-18:1, 3-16:1, 4-18:1) + phosphatidylcholine (1-18:0, 2-18:1) ⇌ 1-acylglycerophosphocholine (18:0) + cardiolipin (1-18:1, 2-18:1, 3-16:1, 4-18:1)  (cytoplasm)
   Genes: TAZ1

202. MLCL (1-16:0, 2-16:1, 4-16:1):PC (1-18:0, 2-18:1) acyltransferase, mitochondrial membrane
   monolysocardiolipin (1-16:0, 2-16:1, 4-16:1) + phosphatidylcholine (1-18:0, 2-18:1) ⇌ cardiolipin (1-16:0, 2-16:1, 3-18:1, 4-16:1) + 1-acylglycerophosphocholine (18:0)  (cytoplasm)
   Genes: TAZ1

203. MLCL (1-16:0, 2-16:1, 4-16:1):PC (1-16:0, 2-18:1) acyltransferase, mitochondrial membrane
   monolysocardiolipin (1-16:0, 2-16:1, 4-16:1) + phosphatidylcholine (1-16:0, 2-18:1) ⇌ cardiolipin (1-16:0, 2-16:1, 3-18:1, 4-16:1) + 1-acylglycerophosphocholine (16:0)  (cytoplasm)
   Genes: TAZ1

204. MLCL (1-16:0, 2-16:1, 4-16:1):PC (1-16:1, 2-18:1) acyltransferase, mitochondrial membrane
   monolysocardiolipin (1-16:0, 2-16:1, 4-16:1) + phosphatidylcholine (1-16:1, 2-18:1) ⇌ cardiolipin (1-16:0, 2-16:1, 3-18:1, 4-16:1) + 1-acylglycerophosphocholine (16:1)  (cytoplasm)
   Genes: TAZ1

205. MLCL (1-16:0, 2-16:1, 4-16:1):PC (1-18:1, 2-18:1) acyltransferase, mitochondrial membrane
   monolysocardiolipin (1-16:0, 2-16:1, 4-16:1) + phosphatidylcholine (1-18:1, 2-18:1) ⇌ cardiolipin (1-16:0, 2-16:1, 3-18:1, 4-16:1) + 1-acylglycerophosphocholine (18:1)  (cytoplasm)
   Genes: TAZ1

206. MLCL (1-16:0, 2-16:1, 4-18:1):PC (1-18:1, 2-16:1) acyltransferase, mitochondrial membrane
   monolysocardiolipin (1-16:0, 2-16:1, 4-18:1) + phosphatidylcholine (1-18:1, 2-16:1) ⇌ cardiolipin (1-16:0, 2-16:1, 3-16:1, 4-18:1) + 1-acylglycerophosphocholine (18:1)  (cytoplasm)
   Genes: TAZ1

207. MLCL (1-16:0, 2-16:1, 4-18:1):PC (1-16:0, 2-16:1) acyltransferase, mitochondrial membrane
   monolysocardiolipin (1-16:0, 2-16:1, 4-18:1) + phosphatidylcholine (1-16:0, 2-16:1) ⇌ cardiolipin (1-16:0, 2-16:1, 3-16:1, 4-18:1) + 1-acylglycerophosphocholine (16:0)  (cytoplasm)
   Genes: TAZ1

208. MLCL (1-16:0, 2-16:1, 4-18:1):PC (1-16:1, 2-16:1) acyltransferase, mitochondrial membrane
   monolysocardiolipin (1-16:0, 2-16:1, 4-18:1) + phosphatidylcholine (1-16:1, 2-16:1) ⇌ cardiolipin (1-16:0, 2-16:1, 3-16:1, 4-18:1) + 1-acylglycerophosphocholine (16:1)  (cytoplasm)
   Genes: TAZ1

209. MLCL (1-16:0, 2-16:1, 4-18:1):PC (1-18:0, 2-16:1) acyltransferase, mitochondrial membrane
   monolysocardiolipin (1-16:0, 2-16:1, 4-18:1) + phosphatidylcholine (1-18:0, 2-16:1) ⇌ cardiolipin (1-16:0, 2-16:1, 3-16:1, 4-18:1) + 1-acylglycerophosphocholine (18:0)  (cytoplasm)
   Genes: TAZ1

210. MLCL (1-16:0, 2-16:1, 4-18:1):PC (1-18:0, 2-18:1) acyltransferase, mitochondrial membrane
   monolysocardiolipin (1-16:0, 2-16:1, 4-18:1) + phosphatidylcholine (1-18:0, 2-18:1) ⇌ 1-acylglycerophosphocholine (18:0) + cardiolipin (1-16:0, 2-16:1, 3-18:1, 4-18:1)  (cytoplasm)
   Genes: TAZ1

211. MLCL (1-16:1, 2-16:1, 4-18:1):PC (1-18:0, 2-18:1) acyltransferase, mitochondrial membrane
   monolysocardiolipin (1-16:1, 2-16:1, 4-18:1) + phosphatidylcholine (1-18:0, 2-18:1) ⇌ 1-acylglycerophosphocholine (18:0) + cardiolipin (1-16:1, 2-16:1, 3-18:1, 4-18:1)  (cytoplasm)
   Genes: TAZ1

212. MLCL (1-18:0, 2-16:1, 4-16:1):PC (1-18:0, 2-16:1) acyltransferase, mitochondrial membrane
   monolysocardiolipin (1-18:0, 2-16:1, 4-16:1) + phosphatidylcholine (1-18:0, 2-16:1) ⇌ cardiolipin (1-18:0, 2-16:1, 3-16:1, 4-16:1) + 1-acylglycerophosphocholine (18:0)  (cytoplasm)
   Genes: TAZ1

213. MLCL (1-18:0, 2-16:1, 4-16:1):PC (1-16:0, 2-16:1) acyltransferase, mitochondrial membrane
   monolysocardiolipin (1-18:0, 2-16:1, 4-16:1) + phosphatidylcholine (1-16:0, 2-16:1) ⇌ cardiolipin (1-18:0, 2-16:1, 3-16:1, 4-16:1) + 1-acylglycerophosphocholine (16:0)  (cytoplasm)
   Genes: TAZ1

214. MLCL (1-18:0, 2-16:1, 4-16:1):PC (1-16:1, 2-16:1) acyltransferase, mitochondrial membrane
   monolysocardiolipin (1-18:0, 2-16:1, 4-16:1) + phosphatidylcholine (1-16:1, 2-16:1) ⇌ cardiolipin (1-18:0, 2-16:1, 3-16:1, 4-16:1) + 1-acylglycerophosphocholine (16:1)  (cytoplasm)
   Genes: TAZ1

215. MLCL (1-18:0, 2-16:1, 4-16:1):PC (1-18:1, 2-16:1) acyltransferase, mitochondrial membrane
   monolysocardiolipin (1-18:0, 2-16:1, 4-16:1) + phosphatidylcholine (1-18:1, 2-16:1) ⇌ cardiolipin (1-18:0, 2-16:1, 3-16:1, 4-16:1) + 1-acylglycerophosphocholine (18:1)  (cytoplasm)
   Genes: TAZ1

216. MLCL (1-16:0, 2-16:1, 4-18:1):PC (1-18:1, 2-18:1) acyltransferase, mitochondrial membrane
   monolysocardiolipin (1-16:0, 2-16:1, 4-18:1) + phosphatidylcholine (1-18:1, 2-18:1) ⇌ 1-acylglycerophosphocholine (18:1) + cardiolipin (1-16:0, 2-16:1, 3-18:1, 4-18:1)  (cytoplasm)
   Genes: TAZ1

217. MLCL (1-16:1, 2-16:1, 4-18:1):PC (1-18:1, 2-18:1) acyltransferase, mitochondrial membrane
   monolysocardiolipin (1-16:1, 2-16:1, 4-18:1) + phosphatidylcholine (1-18:1, 2-18:1) ⇌ 1-acylglycerophosphocholine (18:1) + cardiolipin (1-16:1, 2-16:1, 3-18:1, 4-18:1)  (cytoplasm)
   Genes: TAZ1

218. MLCL (1-18:0, 2-16:1, 4-16:1):PC (1-18:1, 2-18:1) acyltransferase, mitochondrial membrane
   monolysocardiolipin (1-18:0, 2-16:1, 4-16:1) + phosphatidylcholine (1-18:1, 2-18:1) ⇌ cardiolipin (1-18:0, 2-16:1, 3-18:1, 4-16:1) + 1-acylglycerophosphocholine (18:1)  (cytoplasm)
   Genes: TAZ1

219. MLCL (1-18:0, 2-16:1, 4-16:1):PC (1-16:0, 2-18:1) acyltransferase, mitochondrial membrane
   monolysocardiolipin (1-18:0, 2-16:1, 4-16:1) + phosphatidylcholine (1-16:0, 2-18:1) ⇌ cardiolipin (1-18:0, 2-16:1, 3-18:1, 4-16:1) + 1-acylglycerophosphocholine (16:0)  (cytoplasm)
   Genes: TAZ1

220. MLCL (1-18:0, 2-16:1, 4-16:1):PC (1-16:1, 2-18:1) acyltransferase, mitochondrial membrane
   monolysocardiolipin (1-18:0, 2-16:1, 4-16:1) + phosphatidylcholine (1-16:1, 2-18:1) ⇌ cardiolipin (1-18:0, 2-16:1, 3-18:1, 4-16:1) + 1-acylglycerophosphocholine (16:1)  (cytoplasm)
   Genes: TAZ1

221. MLCL (1-18:0, 2-16:1, 4-16:1):PC (1-18:0, 2-18:1) acyltransferase, mitochondrial membrane
   monolysocardiolipin (1-18:0, 2-16:1, 4-16:1) + phosphatidylcholine (1-18:0, 2-18:1) ⇌ cardiolipin (1-18:0, 2-16:1, 3-18:1, 4-16:1) + 1-acylglycerophosphocholine (18:0)  (cytoplasm)
   Genes: TAZ1

222. MLCL (1-18:0, 2-16:1, 4-18:1):PC (1-18:0, 2-16:1) acyltransferase, mitochondrial membrane
   monolysocardiolipin (1-18:0, 2-16:1, 4-18:1) + phosphatidylcholine (1-18:0, 2-16:1) ⇌ cardiolipin (1-18:0, 2-16:1, 3-16:1, 4-18:1) + 1-acylglycerophosphocholine (18:0)  (cytoplasm)
   Genes: TAZ1

223. MLCL (1-18:0, 2-16:1, 4-18:1):PC (1-16:0, 2-16:1) acyltransferase, mitochondrial membrane
   monolysocardiolipin (1-18:0, 2-16:1, 4-18:1) + phosphatidylcholine (1-16:0, 2-16:1) ⇌ cardiolipin (1-18:0, 2-16:1, 3-16:1, 4-18:1) + 1-acylglycerophosphocholine (16:0)  (cytoplasm)
   Genes: TAZ1

224. MLCL (1-18:0, 2-16:1, 4-18:1):PC (1-16:1, 2-16:1) acyltransferase, mitochondrial membrane
   monolysocardiolipin (1-18:0, 2-16:1, 4-18:1) + phosphatidylcholine (1-16:1, 2-16:1) ⇌ cardiolipin (1-18:0, 2-16:1, 3-16:1, 4-18:1) + 1-acylglycerophosphocholine (16:1)  (cytoplasm)
   Genes: TAZ1

225. MLCL (1-18:0, 2-16:1, 4-18:1):PC (1-18:1, 2-16:1) acyltransferase, mitochondrial membrane
   monolysocardiolipin (1-18:0, 2-16:1, 4-18:1) + phosphatidylcholine (1-18:1, 2-16:1) ⇌ cardiolipin (1-18:0, 2-16:1, 3-16:1, 4-18:1) + 1-acylglycerophosphocholine (18:1)  (cytoplasm)
   Genes: TAZ1

226. MLCL (1-18:0, 2-16:1, 4-18:1):PC (1-18:1, 2-18:1) acyltransferase, mitochondrial membrane
   monolysocardiolipin (1-18:0, 2-16:1, 4-18:1) + phosphatidylcholine (1-18:1, 2-18:1) ⇌ 1-acylglycerophosphocholine (18:1) + cardiolipin (1-18:0, 2-16:1, 3-18:1, 4-18:1)  (cytoplasm)
   Genes: TAZ1

227. MLCL (1-18:1, 2-16:1, 4-18:1):PC (1-18:1, 2-18:1) acyltransferase, mitochondrial membrane
   monolysocardiolipin (1-18:1, 2-16:1, 4-18:1) + phosphatidylcholine (1-18:1, 2-18:1) ⇌ 1-acylglycerophosphocholine (18:1) + cardiolipin (1-18:1, 2-16:1, 3-18:1, 4-18:1)  (cytoplasm)
   Genes: TAZ1

228. MLCL (1-16:0, 2-18:1, 4-16:1):PC (1-18:1, 2-16:1) acyltransferase, mitochondrial membrane
   monolysocardiolipin (1-16:0, 2-18:1, 4-16:1) + phosphatidylcholine (1-18:1, 2-16:1) ⇌ cardiolipin (1-16:0, 2-18:1, 3-16:1, 4-16:1) + 1-acylglycerophosphocholine (18:1)  (cytoplasm)
   Genes: TAZ1

229. MLCL (1-16:0, 2-18:1, 4-16:1):PC (1-16:0, 2-16:1) acyltransferase, mitochondrial membrane
   monolysocardiolipin (1-16:0, 2-18:1, 4-16:1) + phosphatidylcholine (1-16:0, 2-16:1) ⇌ cardiolipin (1-16:0, 2-18:1, 3-16:1, 4-16:1) + 1-acylglycerophosphocholine (16:0)  (cytoplasm)
   Genes: TAZ1

230. MLCL (1-16:0, 2-18:1, 4-16:1):PC (1-16:1, 2-16:1) acyltransferase, mitochondrial membrane
   monolysocardiolipin (1-16:0, 2-18:1, 4-16:1) + phosphatidylcholine (1-16:1, 2-16:1) ⇌ cardiolipin (1-16:0, 2-18:1, 3-16:1, 4-16:1) + 1-acylglycerophosphocholine (16:1)  (cytoplasm)
   Genes: TAZ1

231. MLCL (1-16:0, 2-18:1, 4-16:1):PC (1-18:0, 2-16:1) acyltransferase, mitochondrial membrane
   monolysocardiolipin (1-16:0, 2-18:1, 4-16:1) + phosphatidylcholine (1-18:0, 2-16:1) ⇌ cardiolipin (1-16:0, 2-18:1, 3-16:1, 4-16:1) + 1-acylglycerophosphocholine (18:0)  (cytoplasm)
   Genes: TAZ1

232. MLCL (1-18:0, 2-16:1, 4-18:1):PC (1-18:0, 2-18:1) acyltransferase, mitochondrial membrane
   monolysocardiolipin (1-18:0, 2-16:1, 4-18:1) + phosphatidylcholine (1-18:0, 2-18:1) ⇌ 1-acylglycerophosphocholine (18:0) + cardiolipin (1-18:0, 2-16:1, 3-18:1, 4-18:1)  (cytoplasm)
   Genes: TAZ1

233. MLCL (1-18:1, 2-16:1, 4-18:1):PC (1-18:0, 2-18:1) acyltransferase, mitochondrial membrane
   monolysocardiolipin (1-18:1, 2-16:1, 4-18:1) + phosphatidylcholine (1-18:0, 2-18:1) ⇌ 1-acylglycerophosphocholine (18:0) + cardiolipin (1-18:1, 2-16:1, 3-18:1, 4-18:1)  (cytoplasm)
   Genes: TAZ1

234. MLCL (1-16:0, 2-18:1, 4-16:1):PC (1-18:0, 2-18:1) acyltransferase, mitochondrial membrane
   monolysocardiolipin (1-16:0, 2-18:1, 4-16:1) + phosphatidylcholine (1-18:0, 2-18:1) ⇌ cardiolipin (1-16:0, 2-18:1, 3-18:1, 4-16:1) + 1-acylglycerophosphocholine (18:0)  (cytoplasm)
   Genes: TAZ1

235. MLCL (1-16:0, 2-18:1, 4-16:1):PC (1-16:0, 2-18:1) acyltransferase, mitochondrial membrane
   monolysocardiolipin (1-16:0, 2-18:1, 4-16:1) + phosphatidylcholine (1-16:0, 2-18:1) ⇌ cardiolipin (1-16:0, 2-18:1, 3-18:1, 4-16:1) + 1-acylglycerophosphocholine (16:0)  (cytoplasm)
   Genes: TAZ1

236. MLCL (1-16:0, 2-18:1, 4-16:1):PC (1-16:1, 2-18:1) acyltransferase, mitochondrial membrane
   monolysocardiolipin (1-16:0, 2-18:1, 4-16:1) + phosphatidylcholine (1-16:1, 2-18:1) ⇌ cardiolipin (1-16:0, 2-18:1, 3-18:1, 4-16:1) + 1-acylglycerophosphocholine (16:1)  (cytoplasm)
   Genes: TAZ1

237. MLCL (1-16:0, 2-18:1, 4-16:1):PC (1-18:1, 2-18:1) acyltransferase, mitochondrial membrane
   monolysocardiolipin (1-16:0, 2-18:1, 4-16:1) + phosphatidylcholine (1-18:1, 2-18:1) ⇌ cardiolipin (1-16:0, 2-18:1, 3-18:1, 4-16:1) + 1-acylglycerophosphocholine (18:1)  (cytoplasm)
   Genes: TAZ1

238. MLCL (1-16:0, 2-18:1, 4-18:1):PC (1-18:1, 2-16:1) acyltransferase, mitochondrial membrane
   monolysocardiolipin (1-16:0, 2-18:1, 4-18:1) + phosphatidylcholine (1-18:1, 2-16:1) ⇌ cardiolipin (1-16:0, 2-18:1, 3-16:1, 4-18:1) + 1-acylglycerophosphocholine (18:1)  (cytoplasm)
   Genes: TAZ1

239. MLCL (1-16:0, 2-18:1, 4-18:1):PC (1-16:0, 2-16:1) acyltransferase, mitochondrial membrane
   monolysocardiolipin (1-16:0, 2-18:1, 4-18:1) + phosphatidylcholine (1-16:0, 2-16:1) ⇌ cardiolipin (1-16:0, 2-18:1, 3-16:1, 4-18:1) + 1-acylglycerophosphocholine (16:0)  (cytoplasm)
   Genes: TAZ1

240. MLCL (1-16:0, 2-18:1, 4-18:1):PC (1-16:1, 2-16:1) acyltransferase, mitochondrial membrane
   monolysocardiolipin (1-16:0, 2-18:1, 4-18:1) + phosphatidylcholine (1-16:1, 2-16:1) ⇌ cardiolipin (1-16:0, 2-18:1, 3-16:1, 4-18:1) + 1-acylglycerophosphocholine (16:1)  (cytoplasm)
   Genes: TAZ1

241. MLCL (1-16:0, 2-18:1, 4-18:1):PC (1-18:0, 2-16:1) acyltransferase, mitochondrial membrane
   monolysocardiolipin (1-16:0, 2-18:1, 4-18:1) + phosphatidylcholine (1-18:0, 2-16:1) ⇌ cardiolipin (1-16:0, 2-18:1, 3-16:1, 4-18:1) + 1-acylglycerophosphocholine (18:0)  (cytoplasm)
   Genes: TAZ1

242. MLCL (1-16:0, 2-18:1, 4-18:1):PC (1-18:0, 2-18:1) acyltransferase, mitochondrial membrane
   monolysocardiolipin (1-16:0, 2-18:1, 4-18:1) + phosphatidylcholine (1-18:0, 2-18:1) ⇌ 1-acylglycerophosphocholine (18:0) + cardiolipin (1-16:0, 2-18:1, 3-18:1, 4-18:1)  (cytoplasm)
   Genes: TAZ1

243. MLCL (1-16:1, 2-18:1, 4-18:1):PC (1-18:0, 2-18:1) acyltransferase, mitochondrial membrane
   monolysocardiolipin (1-16:1, 2-18:1, 4-18:1) + phosphatidylcholine (1-18:0, 2-18:1) ⇌ 1-acylglycerophosphocholine (18:0) + cardiolipin (1-16:1, 2-18:1, 3-18:1, 4-18:1)  (cytoplasm)
   Genes: TAZ1

244. lysoPC acyltransferase (1-18:0, 2-16:1), mitochondrial membrane
   1-acylglycerophosphocholine (18:0) + palmitoleoyl-CoA(4-) → phosphatidylcholine (1-18:0, 2-16:1) + coenzyme A  (cytoplasm)

245. lysoPC acyltransferase (1-18:0, 2-18:1), mitochondrial membrane
   1-acylglycerophosphocholine (18:0) + oleoyl-CoA → phosphatidylcholine (1-18:0, 2-18:1) + coenzyme A  (cytoplasm)

246. MLCL (1-16:1, 2-18:1, 4-18:1):PC (1-16:0, 2-18:1) acyltransferase, mitochondrial membrane
   monolysocardiolipin (1-16:1, 2-18:1, 4-18:1) + phosphatidylcholine (1-16:0, 2-18:1) ⇌ 1-acylglycerophosphocholine (16:0) + cardiolipin (1-16:1, 2-18:1, 3-18:1, 4-18:1)  (cytoplasm)
   Genes: TAZ1

247. MLCL (2-18:1, 3-16:0, 4-16:1):PC (1-16:0, 2-18:1) acyltransferase, mitochondrial membrane
   monolysocardiolipin (2-18:1, 3-16:0, 4-16:1) + phosphatidylcholine (1-16:0, 2-18:1) ⇌ 1-acylglycerophosphocholine (16:0) + cardiolipin (1-18:1, 2-18:1, 3-16:0, 4-16:1)  (cytoplasm)
   Genes: TAZ1

248. MLCL (2-18:1, 3-16:1, 4-16:1):PC (1-16:0, 2-18:1) acyltransferase, mitochondrial membrane
   monolysocardiolipin (2-18:1, 3-16:1, 4-16:1) + phosphatidylcholine (1-16:0, 2-18:1) ⇌ 1-acylglycerophosphocholine (16:0) + cardiolipin (1-18:1, 2-18:1, 3-16:1, 4-16:1)  (cytoplasm)
   Genes: TAZ1

249. MLCL (2-18:1, 3-18:0, 4-16:1):PC (1-16:0, 2-18:1) acyltransferase, mitochondrial membrane
   monolysocardiolipin (2-18:1, 3-18:0, 4-16:1) + phosphatidylcholine (1-16:0, 2-18:1) ⇌ 1-acylglycerophosphocholine (16:0) + cardiolipin (1-18:1, 2-18:1, 3-18:0, 4-16:1)  (cytoplasm)
   Genes: TAZ1

250. MLCL (2-18:1, 3-18:1, 4-16:1):PC (1-16:0, 2-18:1) acyltransferase, mitochondrial membrane
   monolysocardiolipin (2-18:1, 3-18:1, 4-16:1) + phosphatidylcholine (1-16:0, 2-18:1) ⇌ 1-acylglycerophosphocholine (16:0) + cardiolipin (1-18:1, 2-18:1, 3-18:1, 4-16:1)  (cytoplasm)
   Genes: TAZ1

251. MLCL (2-18:1, 3-16:0, 4-18:1):PC (1-16:0, 2-18:1) acyltransferase, mitochondrial membrane
   monolysocardiolipin (2-18:1, 3-16:0, 4-18:1) + phosphatidylcholine (1-16:0, 2-18:1) ⇌ 1-acylglycerophosphocholine (16:0) + cardiolipin (1-18:1, 2-18:1, 3-16:0, 4-18:1)  (cytoplasm)
   Genes: TAZ1

252. MLCL (2-18:1, 3-16:1, 4-18:1):PC (1-16:0, 2-18:1) acyltransferase, mitochondrial membrane
   monolysocardiolipin (2-18:1, 3-16:1, 4-18:1) + phosphatidylcholine (1-16:0, 2-18:1) ⇌ 1-acylglycerophosphocholine (16:0) + cardiolipin (1-18:1, 2-18:1, 3-16:1, 4-18:1)  (cytoplasm)
   Genes: TAZ1

253. MLCL (1-16:0, 2-16:1, 4-18:1):PC (1-16:0, 2-18:1) acyltransferase, mitochondrial membrane
   monolysocardiolipin (1-16:0, 2-16:1, 4-18:1) + phosphatidylcholine (1-16:0, 2-18:1) ⇌ 1-acylglycerophosphocholine (16:0) + cardiolipin (1-16:0, 2-16:1, 3-18:1, 4-18:1)  (cytoplasm)
   Genes: TAZ1

254. MLCL (1-16:1, 2-16:1, 4-18:1):PC (1-16:0, 2-18:1) acyltransferase, mitochondrial membrane
   monolysocardiolipin (1-16:1, 2-16:1, 4-18:1) + phosphatidylcholine (1-16:0, 2-18:1) ⇌ 1-acylglycerophosphocholine (16:0) + cardiolipin (1-16:1, 2-16:1, 3-18:1, 4-18:1)  (cytoplasm)
   Genes: TAZ1

255. MLCL (1-18:0, 2-16:1, 4-18:1):PC (1-16:0, 2-18:1) acyltransferase, mitochondrial membrane
   monolysocardiolipin (1-18:0, 2-16:1, 4-18:1) + phosphatidylcholine (1-16:0, 2-18:1) ⇌ 1-acylglycerophosphocholine (16:0) + cardiolipin (1-18:0, 2-16:1, 3-18:1, 4-18:1)  (cytoplasm)
   Genes: TAZ1

256. MLCL (1-18:1, 2-16:1, 4-18:1):PC (1-16:0, 2-18:1) acyltransferase, mitochondrial membrane
   monolysocardiolipin (1-18:1, 2-16:1, 4-18:1) + phosphatidylcholine (1-16:0, 2-18:1) ⇌ 1-acylglycerophosphocholine (16:0) + cardiolipin (1-18:1, 2-16:1, 3-18:1, 4-18:1)  (cytoplasm)
   Genes: TAZ1

257. MLCL (1-16:0, 2-18:1, 4-18:1):PC (1-16:0, 2-18:1) acyltransferase, mitochondrial membrane
   monolysocardiolipin (1-16:0, 2-18:1, 4-18:1) + phosphatidylcholine (1-16:0, 2-18:1) ⇌ 1-acylglycerophosphocholine (16:0) + cardiolipin (1-16:0, 2-18:1, 3-18:1, 4-18:1)  (cytoplasm)
   Genes: TAZ1

258. lysoPC acyltransferase (1-16:0, 2-16:1), mitochondrial membrane
   1-acylglycerophosphocholine (16:0) + palmitoleoyl-CoA(4-) → phosphatidylcholine (1-16:0, 2-16:1) + coenzyme A  (cytoplasm)

259. lysoPC acyltransferase (1-16:0, 2-18:1), mitochondrial membrane
   1-acylglycerophosphocholine (16:0) + oleoyl-CoA → phosphatidylcholine (1-16:0, 2-18:1) + coenzyme A  (cytoplasm)

260. MLCL (1-16:0, 2-18:1, 4-18:1):PC (1-16:1, 2-18:1) acyltransferase, mitochondrial membrane
   monolysocardiolipin (1-16:0, 2-18:1, 4-18:1) + phosphatidylcholine (1-16:1, 2-18:1) ⇌ 1-acylglycerophosphocholine (16:1) + cardiolipin (1-16:0, 2-18:1, 3-18:1, 4-18:1)  (cytoplasm)
   Genes: TAZ1

261. MLCL (2-18:1, 3-16:0, 4-16:1):PC (1-16:1, 2-18:1) acyltransferase, mitochondrial membrane
   monolysocardiolipin (2-18:1, 3-16:0, 4-16:1) + phosphatidylcholine (1-16:1, 2-18:1) ⇌ 1-acylglycerophosphocholine (16:1) + cardiolipin (1-18:1, 2-18:1, 3-16:0, 4-16:1)  (cytoplasm)
   Genes: TAZ1

262. MLCL (2-18:1, 3-16:1, 4-16:1):PC (1-16:1, 2-18:1) acyltransferase, mitochondrial membrane
   monolysocardiolipin (2-18:1, 3-16:1, 4-16:1) + phosphatidylcholine (1-16:1, 2-18:1) ⇌ 1-acylglycerophosphocholine (16:1) + cardiolipin (1-18:1, 2-18:1, 3-16:1, 4-16:1)  (cytoplasm)
   Genes: TAZ1

263. MLCL (2-18:1, 3-18:0, 4-16:1):PC (1-16:1, 2-18:1) acyltransferase, mitochondrial membrane
   monolysocardiolipin (2-18:1, 3-18:0, 4-16:1) + phosphatidylcholine (1-16:1, 2-18:1) ⇌ 1-acylglycerophosphocholine (16:1) + cardiolipin (1-18:1, 2-18:1, 3-18:0, 4-16:1)  (cytoplasm)
   Genes: TAZ1

264. MLCL (2-18:1, 3-18:1, 4-16:1):PC (1-16:1, 2-18:1) acyltransferase, mitochondrial membrane
   monolysocardiolipin (2-18:1, 3-18:1, 4-16:1) + phosphatidylcholine (1-16:1, 2-18:1) ⇌ 1-acylglycerophosphocholine (16:1) + cardiolipin (1-18:1, 2-18:1, 3-18:1, 4-16:1)  (cytoplasm)
   Genes: TAZ1

265. MLCL (2-18:1, 3-16:0, 4-18:1):PC (1-16:1, 2-18:1) acyltransferase, mitochondrial membrane
   monolysocardiolipin (2-18:1, 3-16:0, 4-18:1) + phosphatidylcholine (1-16:1, 2-18:1) ⇌ 1-acylglycerophosphocholine (16:1) + cardiolipin (1-18:1, 2-18:1, 3-16:0, 4-18:1)  (cytoplasm)
   Genes: TAZ1

266. MLCL (2-18:1, 3-16:1, 4-18:1):PC (1-16:1, 2-18:1) acyltransferase, mitochondrial membrane
   monolysocardiolipin (2-18:1, 3-16:1, 4-18:1) + phosphatidylcholine (1-16:1, 2-18:1) ⇌ 1-acylglycerophosphocholine (16:1) + cardiolipin (1-18:1, 2-18:1, 3-16:1, 4-18:1)  (cytoplasm)
   Genes: TAZ1

267. MLCL (1-16:0, 2-16:1, 4-18:1):PC (1-16:1, 2-18:1) acyltransferase, mitochondrial membrane
   monolysocardiolipin (1-16:0, 2-16:1, 4-18:1) + phosphatidylcholine (1-16:1, 2-18:1) ⇌ 1-acylglycerophosphocholine (16:1) + cardiolipin (1-16:0, 2-16:1, 3-18:1, 4-18:1)  (cytoplasm)
   Genes: TAZ1

268. MLCL (1-16:1, 2-16:1, 4-18:1):PC (1-16:1, 2-18:1) acyltransferase, mitochondrial membrane
   monolysocardiolipin (1-16:1, 2-16:1, 4-18:1) + phosphatidylcholine (1-16:1, 2-18:1) ⇌ 1-acylglycerophosphocholine (16:1) + cardiolipin (1-16:1, 2-16:1, 3-18:1, 4-18:1)  (cytoplasm)
   Genes: TAZ1

269. MLCL (1-18:0, 2-16:1, 4-18:1):PC (1-16:1, 2-18:1) acyltransferase, mitochondrial membrane
   monolysocardiolipin (1-18:0, 2-16:1, 4-18:1) + phosphatidylcholine (1-16:1, 2-18:1) ⇌ 1-acylglycerophosphocholine (16:1) + cardiolipin (1-18:0, 2-16:1, 3-18:1, 4-18:1)  (cytoplasm)
   Genes: TAZ1

270. MLCL (1-18:1, 2-16:1, 4-18:1):PC (1-16:1, 2-18:1) acyltransferase, mitochondrial membrane
   monolysocardiolipin (1-18:1, 2-16:1, 4-18:1) + phosphatidylcholine (1-16:1, 2-18:1) ⇌ 1-acylglycerophosphocholine (16:1) + cardiolipin (1-18:1, 2-16:1, 3-18:1, 4-18:1)  (cytoplasm)
   Genes: TAZ1

271. MLCL (1-16:1, 2-18:1, 4-18:1):PC (1-16:1, 2-18:1) acyltransferase, mitochondrial membrane
   monolysocardiolipin (1-16:1, 2-18:1, 4-18:1) + phosphatidylcholine (1-16:1, 2-18:1) ⇌ 1-acylglycerophosphocholine (16:1) + cardiolipin (1-16:1, 2-18:1, 3-18:1, 4-18:1)  (cytoplasm)
   Genes: TAZ1

272. lysoPC acyltransferase (1-16:1, 2-16:1), mitochondrial membrane
   1-acylglycerophosphocholine (16:1) + palmitoleoyl-CoA(4-) → phosphatidylcholine (1-16:1, 2-16:1) + coenzyme A  (cytoplasm)

273. lysoPC acyltransferase (1-16:1, 2-18:1), mitochondrial membrane
   1-acylglycerophosphocholine (16:1) + oleoyl-CoA → phosphatidylcholine (1-16:1, 2-18:1) + coenzyme A  (cytoplasm)

274. MLCL (1-16:1, 2-18:1, 4-18:1):PC (1-18:1, 2-18:1) acyltransferase, mitochondrial membrane
   monolysocardiolipin (1-16:1, 2-18:1, 4-18:1) + phosphatidylcholine (1-18:1, 2-18:1) ⇌ 1-acylglycerophosphocholine (18:1) + cardiolipin (1-16:1, 2-18:1, 3-18:1, 4-18:1)  (cytoplasm)
   Genes: TAZ1

275. MLCL (1-16:0, 2-18:1, 4-18:1):PC (1-18:1, 2-18:1) acyltransferase, mitochondrial membrane
   monolysocardiolipin (1-16:0, 2-18:1, 4-18:1) + phosphatidylcholine (1-18:1, 2-18:1) ⇌ 1-acylglycerophosphocholine (18:1) + cardiolipin (1-16:0, 2-18:1, 3-18:1, 4-18:1)  (cytoplasm)
   Genes: TAZ1

276. lysoPC acyltransferase (1-18:1, 2-16:1), mitochondrial membrane
   1-acylglycerophosphocholine (18:1) + palmitoleoyl-CoA(4-) → phosphatidylcholine (1-18:1, 2-16:1) + coenzyme A  (cytoplasm)

277. lysoPC acyltransferase (1-18:1, 2-18:1), mitochondrial membrane
   1-acylglycerophosphocholine (18:1) + oleoyl-CoA → phosphatidylcholine (1-18:1, 2-18:1) + coenzyme A  (cytoplasm)

Subsystem: Glycerophospholipid metabolism